Phenylalanine metabolism in Escherichia coli P0305260 13
Subsystem of AGORA2 Escherichia coli P0305260 13, a genome-scale metabolic model of Escherichia coli P0305260 13, version 2.01. It holds 26 reactions and 26 genes.

- 3-hydroxycinnamic acid + H+ + NADH + O2 -> 2,3-dihydroxicinnamic acid + H2O + NAD+ in the cytosol. 3-hydroxycinnamate hydroxylase (EC 1.14.13.-), encoded by ECP030526013_RS01975. MetaNetX MNXR156.
- 3-(3-hydroxy-phenyl)propionate + H+ + NADH + O2 -> 3-(2,3-Dihydroxyphenyl)propanoate + H2O + NAD+ in the cytosol. 3-(3-hydroxy-phenyl)propionate hydroxylase (EC 1.14.13.-), encoded by ECP030526013_RS01975. MetaNetX MNXR162.
- trans-Cinnamate + H+ + NADH + O2 -> cis-3-(3-carboxyethenyl)-3,5-cyclohexadiene-1,2-diol + NAD+ in the cytosol. Cinnamate dioxygenase (EC 1.14.12.19, 1.14.12.-), encoded by ECP030526013_RS13840 or ECP030526013_RS13845. MetaNetX MNXR1169.
- cis-3-(3-carboxyethenyl)-3,5-cyclohexadiene-1,2-diol + NAD+ -> 2,3-dihydroxicinnamic acid + H+ + NADH in the cytosol. 2,3-dihydroxycinnamate dehydrogenase (EC 1.3.1.87), encoded by ECP030526013_RS13855. MetaNetX MNXR1546.
- D-Erythrose 4-phosphate + H2O + Phosphoenolpyruvate -> 2-Dehydro-3-deoxy-D-arabino-heptonate 7-phosphate + phosphate in the cytosol. 3-deoxy-D-arabino-heptulosonate 7-phosphate synthetase (EC 4.1.2.15), encoded by unknown gene and (ECP030526013_RS09300 or ECP030526013_RS03970 or ECP030526013_RS14215) and unknown gene. MetaNetX MNXR1486.
- 2-Dehydro-3-deoxy-D-arabino-heptonate 7-phosphate -> 3-Dehydroquinate + phosphate in the cytosol. 3-dehydroquinate synthase (EC 4.2.3.4), encoded by ECP030526013_RS18150. MetaNetX MNXR1594.
- 3-Dehydroquinate -> 3-Dehydroshikimate + H2O in the cytosol. 3-dehydroquinate dehydratase, irreversible (EC 4.2.1.10), encoded by ECP030526013_RS09235. MetaNetX MNXR55233.
- 3-Dehydroshikimate + H+ + NADPH <-> NADP+ + Shikimate in the cytosol. shikimate dehydrogenase (EC 1.1.1.25), encoded by ECP030526013_RS17600 or ECP030526013_RS09230. MetaNetX MNXR55917.
- ATP + Shikimate -> ADP + H+ + Shikimate 5-phosphate in the cytosol. shikimate kinase (EC 2.7.1.71), encoded by 1116087.3.3598_1.peg. MetaNetX MNXR4842.
- Phosphoenolpyruvate + Shikimate 5-phosphate <-> 5-O-(1-Carboxyvinyl)-3-phosphoshikimate + phosphate in the cytosol. 3-phosphoshikimate 1-carboxyvinyltransferase (EC 2.5.1.19), encoded by 1116087.3.1005_6.peg. MetaNetX MNXR4464.
- 5-O-(1-Carboxyvinyl)-3-phosphoshikimate -> chorismate + phosphate in the cytosol. chorismate synthase (EC 4.2.3.5), encoded by 1116087.3.2522_9.peg. MetaNetX MNXR1160.
- chorismate -> Prephenate in the cytosol. chorismate mutase (EC 5.4.99.5), encoded by 1116087.3.2792_10_13.peg or 1116087.3.2793_10_23.peg or 1116087.3.515_10.peg. MetaNetX MNXR1159.
- L-Arogenate + Oxaloacetate <-> L-aspartate + Prephenate in the cytosol. L-arogenate:2-oxoglutarate aminotransferase (EC 2.6.1.57), encoded by 1116087.3.1026_21.peg or 1116087.3.2203_20.peg or 1116087.3.4327_16.peg. MetaNetX MNXR8691.
- H+ + Prephenate -> CO2 + H2O + keto-phenylpyruvate in the cytosol. prephenate dehydratase (EC 4.2.1.51), encoded by 1116087.3.2792_10_13.peg. MetaNetX MNXR4404.
- 2-Oxoglutarate + L-phenylalanine <-> L-glutamate + keto-phenylpyruvate in the cytosol. Phenylalanine Transaminase (EC 2.6.1.1, 2.6.1.42, 2.6.1.5, 2.6.1.57, 2.6.1.58, 2.6.1.9), encoded by 1116087.3.1026_21.peg or 1116087.3.2203_20.peg or 1116087.3.4327_16.peg. Rhea 25155; KEGG R00694; MetaNetX MNXR102631.
- O2 + keto-phenylpyruvate -> 2-Hydroxyphenylacetate + CO2 in the cytosol. Phenylpyruvate:Oxygen Oxidoreductase (Hydroxylating, Decarboxylating) (EC 1.13.11.27), encoded by ECP030526013_RS22605. Rhea 31110; KEGG R01372; MetaNetX MNXR103126.
- H2O + 2-Hydroxy-6-oxonona-2,4-diene-1,9-dioate -> H+ + 2-Oxopent-4-enoate + Succinate in the cytosol. 2-hydroxy-6-ketonona-2,4-dienedioic acid hydrolase (EC 3.7.1.-), encoded by ECP030526013_RS01985. MetaNetX MNXR71753.
- H2O + 2-Oxopent-4-enoate -> 4-Hydroxy-2-oxopentanoate in the cytosol. 2-oxopent-4-enoate hydratase (EC 4.2.1.80), encoded by ECP030526013_RS01990. MetaNetX MNXR69594.
- 4-Hydroxy-2-oxopentanoate -> Acetaldehyde + Pyruvate in the cytosol. 4-hydroxy-2-oxopentanoate aldolase (EC 4.1.3.39), encoded by ECP030526013_RS02000. MetaNetX MNXR2997.
- H2O + 2-hydroxy-6-ketononatrienedioate -> Fumarate + H+ + 2-Oxopent-4-enoate in the cytosol. 2-hydroxy-6-ketononotrienedioate hydrolase (EC 3.7.1.14), encoded by ECP030526013_RS01985. MetaNetX MNXR79300.
- H+ + Melilotate + NADH + O2 -> 3-(2,3-Dihydroxyphenyl)propanoate + H2O + NAD+ in the cytosol. Melilotate 3-monooxygenase (EC 1.14.13.4), encoded by ECP030526013_RS01975. MetaNetX MNXR7422.
- ATP + CoA + phenylacetate -> AMP + phenylacetyl-CoA(4-) + Diphosphate in the cytosol. Phenylacetate Coenzyme A Ligase (EC 6.2.1.30), no gene assigned. Rhea 20959; KEGG R02539; MetaNetX MNXR102315.
- H2O + O2 + phenylacetyl-CoA(4-) -> cis-dihydrodiol derivative of phenylacetyl-CoA in the cytosol. predicted multicomponent oxygenase/reductase subunit for phenylacetic acid degradation (EC 1.14.13.149), no gene assigned.
- CoA + cis-dihydrodiol derivative of phenylacetyl-CoA + H2O -> Acetyl-CoA + 3-hydroxyadipyl-CoA in the cytosol. Beta-ketoadipyl-CoA thiolase (EC 2.3.1.16), no gene assigned.
- H+ + NADH + O2 + Phenylpropanoate -> cis-3-(3-carboxyethyl)-3,5-cyclohexadiene-1,2-diol + NAD+ in the cytosol. Phenylpropanoate Dioxygenase (EC 1.14.12.19), encoded by ECP030526013_RS13840 or ECP030526013_RS13845 or (ECP030526013_RS13860 and ECP030526013_RS13850). MetaNetX MNXR4410.
- cis-3-(3-carboxyethyl)-3,5-cyclohexadiene-1,2-diol + NAD+ -> 3-(2,3-Dihydroxyphenyl)propanoate + H+ + NADH in the cytosol. 2,3-dihydroxyphenylpropionate dehydrogenase (EC 1.3.1.87), encoded by ECP030526013_RS13855. MetaNetX MNXR1582.